Glycerophospholipid metabolism in Geodermatophilus obscurus DSM 43160
Subsystem of KBase model GCF_000025345.1, a genome-scale metabolic model of Geodermatophilus obscurus DSM 43160. It holds 84 reactions and 20 genes.
The model file names no subsystems; reactions are grouped by the subsystem or pathway that their identifiers have in BiGG, VMH, KEGG or MetaCyc, so a group may be only a fragment of its pathway.

reaction | equation | compartment | EC | gene rule | PMID
rxn08807_c0: Lysophospholipase L1 (2-acylglycerophosphoethanolamine, n-C16:1) (periplasm) | H2O + 1-Acyl-sn-glycero-3-phosphoethanolamine hexadec-9-enoyl <-> H+ + Glycerophosphoethanolamine + hexadecenoate | cytosol | 3.1.1.5 | GOBS_RS09985 | -
rxn08838_c0: Lysophospholipase L2 (2-acylglycerophosphoethanolamine, n-C12:0) | H2O + 2-Acyl-sn-glycero-3-phosphoethanolamine dodecanoyl <-> H+ + Glycerophosphoethanolamine + ddca | cytosol | 3.1.1.5 | GOBS_RS09985 | -
rxn08809_c0: Lysophospholipase L1 (2-acylglycerophosphoethanolamine, n-C18:1) (periplasm) | H2O + L-2-Lysophosphatidylethanolamine <-> H+ + Glycerophosphoethanolamine + octadecenoate | cytosol | 3.1.1.5 | GOBS_RS09985 | -
rxn08841_c0: Lysophospholipase L2 (2-acylglycerophosphoethanolamine, n-C16:0) | H2O + 2-Acyl-sn-glycero-3-phosphoethanolamine (n-C16:0) <-> H+ + Palmitate + Glycerophosphoethanolamine | cytosol | 3.1.1.5 | GOBS_RS09985 | -
rxn08799_c0: Lysophospholipase L1 (2-acylglycerophosphotidate, n-C16:0) (periplasm) | H2O + 1-hexadecanoyl-sn-glycerol 3-phosphate <-> 2 H+ + Glycerol-3-phosphate + Palmitate | cytosol | 3.1.1.5 | GOBS_RS09985 | -
rxn08817_c0: Lysophospholipase L2 (2-acylglycerophosphotidate, n-C12:0) | H2O + 2-dodecanoyl-sn-glycerol 3-phosphate <-> 2 H+ + Glycerol-3-phosphate + ddca | cytosol | 3.1.1.5 | GOBS_RS09985 | -
rxn08796_c0: Lysophospholipase L1 (2-acylglycerophosphotidate, n-C12:0) (periplasm) | H2O + 1-dodecanoyl-sn-glycerol 3-phosphate <-> H+ + Glycerol-3-phosphate + ddca | cytosol | 3.1.1.5 | GOBS_RS09985 | -
rxn08823_c0: Lysophospholipase L2 (2-acylglycerophosphotidate, n-C18:1) | H2O + 2-octadec-11-enoyl-sn-glycerol 3-phosphate <-> 2 H+ + Glycerol-3-phosphate + octadecenoate | cytosol | 3.1.1.5 | GOBS_RS09985 | -
rxn08802_c0: Lysophospholipase L1 (2-acylglycerophosphotidate, n-C18:1) (periplasm) | H2O + 1-octadec-11-enoyl-sn-glycerol 3-phosphate <-> 2 H+ + Glycerol-3-phosphate + octadecenoate | cytosol | 3.1.1.5 | GOBS_RS09985 | -
rxn00612_c0: sn-Glycerol-3-phosphate:NADP+ 2-oxidoreductase | NADP + Glycerol-3-phosphate <-> NADPH + H+ + Glycerone-phosphate | cytosol | 1.1.1.94 | GOBS_RS19745 | -
rxn00611_c0: sn-Glycerol-3-phosphate:NAD+ 2-oxidoreductase | NAD + Glycerol-3-phosphate <-> NADH + H+ + Glycerone-phosphate | cytosol | 1.1.1.8, 1.1.1.94 | GOBS_RS19745 | -
rxn09111_c0: Phosphatidylglycerol synthase (n-C16:0) | Glycerol-3-phosphate + CDP-1,2-dihexadecanoylglycerol <-> CMP + Phosphatidylglycerophosphate dihexadecanoyl | cytosol | 2.7.8.5 | GOBS_RS13345 and GOBS_RS19185 and GOBS_RS15575 | -
rxn09114_c0: Phosphatidylglycerol synthase (n-C18:1) | Glycerol-3-phosphate + CDP-1,2-dioctadec-11-enoylglycerol <-> CMP + Phosphatidylglycerophosphate dioctadec-11-enoyl | cytosol | 2.7.8.5 | GOBS_RS13345 and GOBS_RS19185 and GOBS_RS15575 | -
rxn08822_c0: Lysophospholipase L2 (2-acylglycerophosphotidate, n-C18:0) | H2O + 2-octadecanoyl-sn-glycerol 3-phosphate <-> 2 H+ + Glycerol-3-phosphate + ocdca | cytosol | 3.1.1.5 | GOBS_RS09985 | -
rxn08801_c0: Lysophospholipase L1 (2-acylglycerophosphotidate, n-C18:0) (periplasm) | H2O + 1-octadecanoyl-sn-glycerol 3-phosphate <-> H+ + Glycerol-3-phosphate + ocdca | cytosol | 3.1.1.5 | GOBS_RS09985 | -
rxn08821_c0: Lysophospholipase L2 (2-acylglycerophosphotidate, n-C16:1) | H2O + 2-hexadec-9-enoyl-sn-glycerol 3-phosphate <-> 2 H+ + Glycerol-3-phosphate + hexadecenoate | cytosol | 3.1.1.5 | GOBS_RS09985 | -
rxn09113_c0: Phosphatidylglycerol synthase (n-C18:0) | Glycerol-3-phosphate + CDP-1,2-dioctadecanoylglycerol <-> CMP + Phosphatidylglycerophosphate dioctadecanoyl | cytosol | 2.7.8.5 | GOBS_RS13345 and GOBS_RS19185 and GOBS_RS15575 | -
rxn09106_c0: phosphatidylglycerol phosphate phosphatase (n-C18:0) | H2O + Phosphatidylglycerophosphate dioctadecanoyl -> Phosphate + H+ + Phosphatidylglycerol dioctadecanoyl | cytosol | 3.1.3.27 | - | -
rxn08820_c0: Lysophospholipase L2 (2-acylglycerophosphotidate, n-C16:0) | H2O + 2-hexadecanoyl-sn-glycerol 3-phosphate <-> 2 H+ + Glycerol-3-phosphate + Palmitate | cytosol | 3.1.1.5 | GOBS_RS09985 | -
rxn09110_c0: Phosphatidylglycerol synthase (n-C14:1) | Glycerol-3-phosphate + CDP-1,2-ditetradec-7-enoylglycerol <-> CMP + Phosphatidylglycerophosphate ditetradec-7-enoyl | cytosol | 2.7.8.5 | GOBS_RS13345 and GOBS_RS19185 and GOBS_RS15575 | -
rxn08818_c0: Lysophospholipase L2 (2-acylglycerophosphotidate, n-C14:0) | H2O + 2-tetradecanoyl-sn-glycerol 3-phosphate <-> 2 H+ + Glycerol-3-phosphate + Myristic acid | cytosol | 3.1.1.5 | GOBS_RS09985 | -
rxn09109_c0: Phosphatidylglycerol synthase (n-C14:0) | Glycerol-3-phosphate + CDP-1,2-ditetradecanoylglycerol <-> CMP + Phosphatidylglycerophosphate ditetradecanoyl | cytosol | 2.7.8.5 | GOBS_RS13345 and GOBS_RS19185 and GOBS_RS15575 | -
rxn08800_c0: Lysophospholipase L1 (2-acylglycerophosphotidate, n-C16:1) (periplasm) | H2O + 1-hexadec-9-enoyl-sn-glycerol 3-phosphate <-> 2 H+ + Glycerol-3-phosphate + hexadecenoate | cytosol | 3.1.1.5 | GOBS_RS09985 | -
rxn08797_c0: Lysophospholipase L1 (2-acylglycerophosphotidate, n-C14:0) (periplasm) | H2O + 1-tetradecanoyl-sn-glycerol 3-phosphate <-> H+ + Glycerol-3-phosphate + Myristic acid | cytosol | 3.1.1.5 | GOBS_RS09985 | -
rxn09108_c0: Phosphatidylglycerol synthase (n-C12:0) | Glycerol-3-phosphate + CDP-1,2-didodecanoylglycerol <-> CMP + Phosphatidylglycerophosphate didodecanoyl | cytosol | 2.7.8.5 | GOBS_RS13345 and GOBS_RS19185 and GOBS_RS15575 | -
rxn09112_c0: Phosphatidylglycerol synthase (n-C16:1) | Glycerol-3-phosphate + CDP-1,2-dihexadec-9-enoylglycerol <-> CMP + Phosphatidylglycerophosphate dihexadec-9-enoyl | cytosol | 2.7.8.5 | GOBS_RS13345 and GOBS_RS19185 and GOBS_RS15575 | -
rxn08839_c0: Lysophospholipase L2 (2-acylglycerophosphoethanolamine, n-C14:0) | H2O + 2-Acyl-sn-glycero-3-phosphoethanolamine tetradecanoyl <-> H+ + Glycerophosphoethanolamine + Myristic acid | cytosol | 3.1.1.5 | GOBS_RS09985 | -
rxn08844_c0: Lysophospholipase L2 (2-acylglycerophosphoethanolamine, n-C18:1) | H2O + 2-Acyl-sn-glycero-3-phosphoethanolamine octadec-11-enoyl <-> H+ + Glycerophosphoethanolamine + octadecenoate | cytosol | 3.1.1.5 | GOBS_RS09985 | -
rxn08843_c0: Lysophospholipase L2 (2-acylglycerophosphoethanolamine, n-C18:0) | H2O + 2-Acyl-sn-glycero-3-phosphoethanolamine (n-C18:0) <-> H+ + Glycerophosphoethanolamine + ocdca | cytosol | 3.1.1.5 | GOBS_RS09985 | -
rxn08804_c0: Lysophospholipase L1 (2-acylglycerophosphoethanolamine, n-C14:0) (periplasm) | H2O + 1-Acyl-sn-glycero-3-phosphoethanolamine tetradecanoyl <-> H+ + Glycerophosphoethanolamine + Myristic acid | cytosol | 3.1.1.5 | GOBS_RS09985 | -
rxn08803_c0: Lysophospholipase L1 (2-acylglycerophosphoethanolamine, n-C12:0) (periplasm) | H2O + 1-Acyl-sn-glycero-3-phosphoethanolamine dodecanoyl <-> H+ + Glycerophosphoethanolamine + ddca | cytosol | 3.1.1.5 | GOBS_RS09985 | -
rxn01073_c0: sn-Glycero-3-phosphoethanolamine glycerophosphohydrolase | H2O + Glycerophosphoethanolamine -> H+ + Glycerol-3-phosphate + Aminoethanol | cytosol | 3.1.4.2, 3.1.4.46 | GOBS_RS06190 and GOBS_RS23395 and GOBS_RS12105 and GOBS_RS25345 and GOBS_RS13235 and GOBS_RS08765 | -
rxn00539_c0: ethanolamine ammonia-lyase (acetaldehyde-forming) | Aminoethanol -> NH3 + Acetaldehyde | cytosol | 4.3.1.7 | GOBS_RS17735 or GOBS_RS17730 | -
rxn08806_c0: Lysophospholipase L1 (2-acylglycerophosphoethanolamine, n-C16:0) (periplasm) | H2O + 1-Acyl-sn-glycero-3-phosphoethanolamine hexadecanoyl <-> H+ + Palmitate + Glycerophosphoethanolamine | cytosol | 3.1.1.5 | GOBS_RS09985 | -
rxn08813_c0: Lysophospholipase L1 (2-acylglycerophosphoglycerol, n-C16:0) (periplasm) | H2O + 1-Acyl-sn-glycero-3-phosphoglycerol hexadecanoyl <-> H+ + Palmitate + Glycerophosphoglycerol | cytosol | 3.1.1.5 | GOBS_RS09985 | -
rxn08848_c0: Lysophospholipase L2 (2-acylglycerophosphoglycerol, n-C16:0) | H2O + 2-Acyl-sn-glycero-3-phosphoglycerol hexadecanoyl <-> H+ + Palmitate + Glycerophosphoglycerol | cytosol | 3.1.1.5 | GOBS_RS09985 | -
rxn08669_c0: Glycerophosphodiester phosphodiesterase (Glycerophosphoglycerol) | H2O + Glycerophosphoglycerol -> H+ + Glycerol-3-phosphate + Glycerol | cytosol | 3.1.4.46 | GOBS_RS06190 and GOBS_RS23395 and GOBS_RS12105 and GOBS_RS25345 and GOBS_RS13235 and GOBS_RS08765 | -
rxn08814_c0: Lysophospholipase L1 (2-acylglycerophosphoglycerol, n-C16:1) (periplasm) | H2O + 1-Acyl-sn-glycero-3-phosphoglycerol hexadec-9-enoyl <-> H+ + Glycerophosphoglycerol + hexadecenoate | cytosol | 3.1.1.5 | GOBS_RS09985 | -
rxn08845_c0: Lysophospholipase L2 (2-acylglycerophosphoglycerol, n-C12:0) | H2O + 2-Acyl-sn-glycero-3-phosphoglycerol dodecanoyl <-> H+ + ddca + Glycerophosphoglycerol | cytosol | 3.1.1.5 | GOBS_RS09985 | -
rxn08810_c0: Lysophospholipase L1 (2-acylglycerophosphoglycerol, n-C12:0) (periplasm) | H2O + 1-Acyl-sn-glycero-3-phosphoglycerol dodecanoyl <-> H+ + ddca + Glycerophosphoglycerol | cytosol | 3.1.1.5 | GOBS_RS09985 | -
rxn08815_c0: Lysophospholipase L1 (2-acylglycerophosphoglycerol, n-C18:0) (periplasm) | H2O + 1-Acyl-sn-glycero-3-phosphoglycerol octadecanoyl <-> H+ + ocdca + Glycerophosphoglycerol | cytosol | 3.1.1.5 | GOBS_RS09985 | -
rxn08850_c0: Lysophospholipase L2 (2-acylglycerophosphoglycerol, n-C18:0) | H2O + 2-Acyl-sn-glycero-3-phosphoglycerol octadecanoyl <-> H+ + ocdca + Glycerophosphoglycerol | cytosol | 3.1.1.5 | GOBS_RS09985 | -
rxn08812_c0: Lysophospholipase L1 (2-acylglycerophosphoglycerol, n-C14:1) (periplasm) | H2O + 1-Acyl-sn-glycero-3-phosphoglycerol tetradec-7-enoyl <-> H+ + Glycerophosphoglycerol + tetradecenoate | cytosol | 3.1.1.5 | GOBS_RS09985 | -
rxn08846_c0: Lysophospholipase L2 (2-acylglycerophosphoglycerol, n-C14:0) | H2O + 2-Acyl-sn-glycero-3-phosphoglycerol tetradecanoyl <-> H+ + Glycerophosphoglycerol + Myristic acid | cytosol | 3.1.1.5 | GOBS_RS09985 | -
rxn08851_c0: Lysophospholipase L2 (2-acylglycerophosphoglycerol, n-C18:1) | H2O + 2-Acyl-sn-glycero-3-phosphoglycerol octadec-11-enoyl <-> H+ + Glycerophosphoglycerol + octadecenoate | cytosol | 3.1.1.5 | GOBS_RS09985 | -
rxn08811_c0: Lysophospholipase L1 (2-acylglycerophosphoglycerol, n-C14:0) (periplasm) | H2O + 1-Acyl-sn-glycero-3-phosphoglycerol tetradecanoyl <-> H+ + Glycerophosphoglycerol + Myristic acid | cytosol | 3.1.1.5 | GOBS_RS09985 | -
rxn08816_c0: Lysophospholipase L1 (2-acylglycerophosphoglycerol, n-C18:1) (periplasm) | H2O + 1-Acyl-sn-glycero-3-phosphoglycerol octadec-11-enoyl <-> H+ + Glycerophosphoglycerol + octadecenoate | cytosol | 3.1.1.5 | GOBS_RS09985 | -
rxn08849_c0: Lysophospholipase L2 (2-acylglycerophosphoglycerol, n-C16:1) | H2O + 2-Acyl-sn-glycero-3-phosphoglycerol hexadec-9-enoyl <-> H+ + Glycerophosphoglycerol + hexadecenoate | cytosol | 3.1.1.5 | GOBS_RS09985 | -
rxn08842_c0: Lysophospholipase L2 (2-acylglycerophosphoethanolamine, n-C16:1) | H2O + 2-Acyl-sn-glycero-3-phosphoethanolamine hexadec-9-enoyl <-> H+ + Glycerophosphoethanolamine + hexadecenoate | cytosol | 3.1.1.5 | GOBS_RS09985 | -
rxn08805_c0: Lysophospholipase L1 (2-acylglycerophosphoethanolamine, n-C14:1) (periplasm) | H2O + 1-Acyl-sn-glycero-3-phosphoethanolamine tetradec-7-enoyl <-> H+ + Glycerophosphoethanolamine + tetradecenoate | cytosol | 3.1.1.5 | GOBS_RS09985 | -
rxn08084_c0: 1-tetradecanoyl-sn-glycerol 3-phosphate O-acyltransferase (n-C14:0) | H+ + Myristoyl-ACP + 1-tetradecanoyl-sn-glycerol 3-phosphate -> ACP + 1,2-ditetradecanoyl-sn-glycerol 3-phosphate | cytosol | 2.3.1.51 | GOBS_RS13190 and GOBS_RS16285 and GOBS_RS02800 and GOBS_RS19750 | -
rxn08307_c0: CDP-diacylglycerol synthetase (n-C14:0) | CTP + 1,2-ditetradecanoyl-sn-glycerol 3-phosphate <-> PPi + H+ + CDP-1,2-ditetradecanoylglycerol | cytosol | 2.7.7.41 | GOBS_RS19445 | -
rxn09206_c0: Phosphatidylserine syntase (n-C14:0) | L-Serine + CDP-1,2-ditetradecanoylglycerol -> CMP + 2 H+ + phosphatidylserine ditetradecanoyl | cytosol | 2.7.8.8 | GOBS_RS20430 | -
rxn09198_c0: Phosphatidylserine decarboxylase (n-C14:0) | 2 H+ + phosphatidylserine ditetradecanoyl <-> CO2 + phosphatidylethanolamine ditetradecanoyl | cytosol | 4.1.1.65 | GOBS_RS20425 | -
rxn08083_c0: 1-tetradecanoyl-sn-glycerol 3-phosphate O-acyltransferase (n-C12:0) | H+ + Dodecanoyl-ACP + 1-dodecanoyl-sn-glycerol 3-phosphate -> ACP + 1,2-didodecanoyl-sn-glycerol 3-phosphate | cytosol | 2.3.1.51 | GOBS_RS13190 and GOBS_RS16285 and GOBS_RS02800 and GOBS_RS19750 | -
rxn08306_c0: CDP-diacylglycerol synthetase (n-C12:0) | CTP + 1,2-didodecanoyl-sn-glycerol 3-phosphate <-> PPi + H+ + CDP-1,2-didodecanoylglycerol | cytosol | 2.7.7.41 | GOBS_RS19445 | -
rxn09205_c0: Phosphatidylserine syntase (n-C12:0) | L-Serine + CDP-1,2-didodecanoylglycerol -> CMP + 2 H+ + phosphatidylserine didodecanoyl | cytosol | 2.7.8.8 | GOBS_RS20430 | -
rxn09197_c0: Phosphatidylserine decarboxylase (n-C12:0) | 2 H+ + phosphatidylserine didodecanoyl <-> CO2 + phosphatidylethanolamine didodecanoyl | cytosol | 4.1.1.65 | GOBS_RS20425 | -
rxn00758_c0: sn-Glycero-3-phosphocholine glycerophosphohydrolase | H2O + Glycerophosphocholine -> H+ + Glycerol-3-phosphate + Choline | cytosol | 3.1.4.2, 3.1.4.46 | GOBS_RS06190 and GOBS_RS23395 and GOBS_RS12105 and GOBS_RS25345 and GOBS_RS13235 and GOBS_RS08765 | -
rxn08086_c0: 1-hexadecanoyl-sn-glycerol 3-phosphate O-acyltransferase (n-C16:0) | H+ + Palmitoyl-ACP + 1-hexadecanoyl-sn-glycerol 3-phosphate -> ACP + 1,2-dihexadecanoyl-sn-glycerol 3-phosphate | cytosol | 2.3.1.51 | GOBS_RS13190 and GOBS_RS16285 and GOBS_RS02800 and GOBS_RS19750 | -
rxn08309_c0: CDP-diacylglycerol synthetase (n-C16:0) | CTP + 1,2-dihexadecanoyl-sn-glycerol 3-phosphate <-> PPi + H+ + CDP-1,2-dihexadecanoylglycerol | cytosol | 2.7.7.41 | GOBS_RS19445 | -
rxn09208_c0: Phosphatidylserine syntase (n-C16:0) | L-Serine + CDP-1,2-dihexadecanoylglycerol -> CMP + 2 H+ + phosphatidylserine dihexadecanoyl | cytosol | 2.7.8.8 | GOBS_RS20430 | -
rxn09200_c0: Phosphatidylserine decarboxylase (n-C16:0) | 2 H+ + phosphatidylserine dihexadecanoyl <-> CO2 + phosphatidylethanolamine dihexadecanoyl | cytosol | 4.1.1.65 | GOBS_RS20425 | -
rxn08798_c0: Lysophospholipase L1 (2-acylglycerophosphotidate, n-C14:1) (periplasm) | H2O + 1-tetradec-7-enoyl-sn-glycerol 3-phosphate -> 2 H+ + Glycerol-3-phosphate + tetradecenoate | cytosol | 3.1.1.5 | GOBS_RS09985 | -
rxn08085_c0: 1-tetradec-7-enoyl-sn-glycerol 3-phosphate O-acyltransferase (n-C14:1) | H+ + Tetradecenoyl-ACP + 1-tetradec-7-enoyl-sn-glycerol 3-phosphate -> ACP + 1,2-ditetradec-7-enoyl-sn-glycerol 3-phosphate | cytosol | 2.3.1.51 | GOBS_RS13190 and GOBS_RS16285 and GOBS_RS02800 and GOBS_RS19750 | -
rxn08308_c0: CDP-diacylglycerol synthetase (n-C14:1) | CTP + 1,2-ditetradec-7-enoyl-sn-glycerol 3-phosphate <-> PPi + H+ + CDP-1,2-ditetradec-7-enoylglycerol | cytosol | 2.7.7.41 | GOBS_RS19445 | -
rxn09207_c0: Phosphatidylserine syntase (n-C14:1) | L-Serine + CDP-1,2-ditetradec-7-enoylglycerol -> CMP + 2 H+ + phosphatidylserine ditetradec-7-enoyl | cytosol | 2.7.8.8 | GOBS_RS20430 | -
rxn09199_c0: Phosphatidylserine decarboxylase (n-C14:1) | 2 H+ + phosphatidylserine ditetradec-7-enoyl <-> CO2 + phosphatidylethanolamine ditetradec-7-enoyl | cytosol | 4.1.1.65 | GOBS_RS20425 | -
rxn08847_c0: Lysophospholipase L2 (2-acylglycerophosphoglycerol, n-C14:1) | H2O + 2-Acyl-sn-glycero-3-phosphoglycerol tetradec-7-enoyl -> H+ + Glycerophosphoglycerol + tetradecenoate | cytosol | 3.1.1.5 | GOBS_RS09985 | -
rxn08089_c0: 1-octadec-7-enoyl-sn-glycerol 3-phosphate O-acyltransferase (n-C18:1) | H+ + Octadecenoyl-ACP + 1-octadec-11-enoyl-sn-glycerol 3-phosphate -> ACP + 1,2-dioctadec-11-enoyl-sn-glycerol 3-phosphate | cytosol | 2.3.1.51 | GOBS_RS13190 and GOBS_RS16285 and GOBS_RS02800 and GOBS_RS19750 | -
rxn08312_c0: CDP-diacylglycerol synthetase (n-C18:1) | CTP + 1,2-dioctadec-11-enoyl-sn-glycerol 3-phosphate <-> PPi + H+ + CDP-1,2-dioctadec-11-enoylglycerol | cytosol | 2.7.7.41 | GOBS_RS19445 | -
rxn09211_c0: Phosphatidylserine syntase (n-C18:1) | L-Serine + CDP-1,2-dioctadec-11-enoylglycerol -> CMP + 2 H+ + phosphatidylserine dioctadec-11-enoyl | cytosol | 2.7.8.8 | GOBS_RS20430 | -
rxn09203_c0: Phosphatidylserine decarboxylase (n-C18:1) | 2 H+ + phosphatidylserine dioctadec-11-enoyl <-> CO2 + phosphatidylethanolamine dioctadec-11-enoyl | cytosol | 4.1.1.65 | GOBS_RS20425 | -
rxn08840_c0: Lysophospholipase L2 (2-acylglycerophosphoethanolamine, n-C14:1) | H2O + 2-Acyl-sn-glycero-3-phosphoethanolamine tetradec-7-enoyl -> H+ + Glycerophosphoethanolamine + tetradecenoate | cytosol | 3.1.1.5 | GOBS_RS09985 | -
rxn08088_c0: 1-octadecanoyl-sn-glycerol 3-phosphate O-acyltransferase (n-C18:0) | 2 H+ + Octadecanoyl-ACP + 1-octadecanoyl-sn-glycerol 3-phosphate -> ACP + 1,2-dioctadecanoyl-sn-glycerol 3-phosphate | cytosol | 2.3.1.51 | GOBS_RS13190 and GOBS_RS16285 and GOBS_RS02800 and GOBS_RS19750 | -
rxn08311_c0: CDP-diacylglycerol synthetase (n-C18:0) | CTP + 1,2-dioctadecanoyl-sn-glycerol 3-phosphate <-> PPi + H+ + CDP-1,2-dioctadecanoylglycerol | cytosol | 2.7.7.41 | GOBS_RS19445 | -
rxn09210_c0: Phosphatidylserine syntase (n-C18:0) | L-Serine + CDP-1,2-dioctadecanoylglycerol -> CMP + 2 H+ + phosphatidylserine dioctadecanoyl | cytosol | 2.7.8.8 | GOBS_RS20430 | -
rxn09202_c0: Phosphatidylserine decarboxylase (n-C18:0) | 2 H+ + phosphatidylserine dioctadecanoyl <-> CO2 + phosphatidylethanolamine dioctadecanoyl | cytosol | 4.1.1.65 | GOBS_RS20425 | -
rxn08087_c0: 1-hexadec-7-enoyl-sn-glycerol 3-phosphate O-acyltransferase (n-C16:1) | H+ + Hexadecenoyl-ACP + 1-hexadec-9-enoyl-sn-glycerol 3-phosphate -> ACP + 1,2-dihexadec-9-enoyl-sn-glycerol 3-phosphate | cytosol | 2.3.1.51 | GOBS_RS13190 and GOBS_RS16285 and GOBS_RS02800 and GOBS_RS19750 | -
rxn08310_c0: CDP-diacylglycerol synthetase (n-C16:1) | CTP + 1,2-dihexadec-9-enoyl-sn-glycerol 3-phosphate <-> PPi + H+ + CDP-1,2-dihexadec-9-enoylglycerol | cytosol | 2.7.7.41 | GOBS_RS19445 | -
rxn09209_c0: Phosphatidylserine syntase (n-C16:1) | L-Serine + CDP-1,2-dihexadec-9-enoylglycerol -> CMP + 2 H+ + phosphatidylserine dihexadec-9-enoyl | cytosol | 2.7.8.8 | GOBS_RS20430 | -
rxn09201_c0: Phosphatidylserine decarboxylase (n-C16:1) | 2 H+ + phosphatidylserine dihexadec-9-enoyl <-> CO2 + phosphatidylethanolamine dihexadec-9enoyl | cytosol | 4.1.1.65 | GOBS_RS20425 | -
rxn08808_c0: Lysophospholipase L1 (2-acylglycerophosphoethanolamine, n-C18:0) (periplasm) | H2O + H+ + L-2-Lysophosphatidylethanolamine -> Glycerophosphoethanolamine + ocdca | cytosol | 3.1.1.5 | GOBS_RS09985 | -
rxn08819_c0: Lysophospholipase L2 (2-acylglycerophosphotidate, n-C14:1) | H2O + 2-tetradec-7-enoyl-sn-glycerol 3-phosphate -> 2 H+ + Glycerol-3-phosphate + tetradecenoate | cytosol | 3.1.1.5 | GOBS_RS09985 | -